Butanoate metabolism in Vibrio cholerae O1 biovar El Tor str N16961
Subsystem of AGORA2 Vibrio cholerae O1 biovar El Tor str N16961, a genome-scale metabolic model of Vibrio cholerae O1 biovar El Tor str N16961, version 2.01. It holds 5 reactions and 5 genes.

- (S)-3-hydroxybutanoyl-CoA(4-) <-> (R)-3-hydroxybutanoyl-CoA(4-) in the cytosol. (S)-3-Hydroxybutanoyl-coa[c] 3-epimerase (EC 5.1.2.3), encoded by VC2758 or VC1047.
- (S)-2-Acetolactate + H+ -> (R)-Acetoin + CO2 in the cytosol. acetolactate decarboxylase (EC 4.1.1.5), encoded by VC1589.
- (R)-Acetoin + CoA + NAD+ <-> Acetaldehyde + Acetyl-CoA + H+ + NADH in the cytosol. acetoin dehydrogenase complex (EC 2.3.1.190), no gene assigned.
- crotonoyl-CoA(4-) + H+ + NADH <-> Butanoyl-CoA + NAD+ in the cytosol. acyl-CoA dehydrogenase (butanoyl-CoA) (EC 1.3.8.1), encoded by VC1740 or VC2231.
- H+ + trans-Hex-2-enoyl-CoA + NADH <-> Hexanoyl-CoA (n-C6:0CoA) + NAD+ in the cytosol. acyl-CoA dehydrogenase (hexanoyl-CoA) (EC 1.3.8.1), encoded by VC2231 or VC1740.